One subsystem of iLJ478 (SBRG/bigg_models_data), a genome-scale metabolic model of Thermotoga maritima MSB8: 9 reactions and 5 genes.

1. 3,4-Dihydroxy-2-butanone-4-phosphate synthase, EC 4.1.99.12
   D-Ribulose 5-phosphate => 3,4-dihydroxy-2-butanone 4-phosphate + Formate + H+  (cytosol)
   Genes: TM_1826

2. riboflavin synthase, EC 2.5.1.78, 2.5.1.9
   4-(1-D-Ribitylamino)-5-aminouracil + 3,4-dihydroxy-2-butanone 4-phosphate => 6,7-Dimethyl-8-(1-D-ribityl)lumazine + 2 H2O + Phosphate  (cytosol)
   Genes: TM_1827 and TM_1825

3. riboflavin synthase, EC 2.5.1.9
   2 6,7-Dimethyl-8-(1-D-ribityl)lumazine => 4-(1-D-Ribitylamino)-5-aminouracil + Riboflavin  (cytosol)
   Genes: TM_1827 and TM_1825

4. riboflavin kinase, EC 2.7.1.26
   ATP + Riboflavin => ADP + FMN + H+  (cytosol)

5. FMN adenylyltransferase, EC 2.7.7.2
   ATP + FMN + H+ => FAD + Diphosphate  (cytosol)
   Genes: TM_0857

6. GTP cyclohydrolase II
   GTP + 3 H2O => 2,5-Diamino-6-hydroxy-4-(5'-phosphoribosylamino)-pyrimidine + Formate + 2 H+ + Diphosphate  (cytosol)
   Genes: TM_1826

7. diaminohydroxyphosphoribosylaminopyrimidine deaminase
   2,5-Diamino-6-hydroxy-4-(5'-phosphoribosylamino)-pyrimidine + H+ + H2O => 5-Amino-6-(5'-phosphoribosylamino)uracil + Ammonium  (cytosol)
   Genes: TM_1828

8. 5-amino-6-(5-phosphoribosylamino)uracil reductase, EC 1.1.1.193
   5-Amino-6-(5'-phosphoribosylamino)uracil + H+ + NADPH => 5-Amino-6-(5'-phosphoribitylamino)uracil + NADP+  (cytosol)
   Genes: TM_1828

9. pyrimidine phosphatase, EC 3.1.3.-, 3.1.3.104
   5-Amino-6-(5'-phosphoribitylamino)uracil + H2O => 4-(1-D-Ribitylamino)-5-aminouracil + Phosphate  (cytosol)

Genes: TM_1828, TM_1826, TM_0857, TM_1827, TM_1825

Subsystem: Riboflavin Metabolism